Transport [m, mm] in Saccharomyces cerevisiae S288C
Subsystem of Model Exported from COBRA Toolbox (hongzhonglu/yeast_GEM_multi_omics_analysis), a genome-scale metabolic model of Saccharomyces cerevisiae S288C. It holds 5 reactions and 3 genes.

- H+ (s_0799) <-> H+ (s_3094) in the cytoplasm. H+ transport, mitochondrion-mitochondrial membrane, no gene assigned.
- glycerol 3-phosphate (s_0770) <-> glycerol 3-phosphate (s_3218) in the cytoplasm. glycerol 3-phosphate transport, mitochondrion-mitochondrial membrane, no gene assigned.
- CTP (s_0541) <-> CTP (s_3093) in the cytoplasm. CTP transport, mitochondrion-mitochondrial membrane, encoded by RIM2 [YBR192W].
- phosphate (s_1326) <-> phosphate (s_3228) in the cytoplasm. phosphate transport, mitochondrion-mitochondrial membrane, encoded by PIC2 [YER053C] or MIR1 [YJR077C].
- diphosphate (s_0636) <-> diphosphate (s_3095) in the cytoplasm. diphosphate transport, mitochondrion-mitochondrial membrane, no gene assigned.